tRNA synthesis in Saccharomyces cerevisiae S288C
Subsystem of iFF708 (Sophlechim/Modelagem-in-silico-de-plataformas-microbianas-em-escala-gen-mica), a genome-scale metabolic model of Saccharomyces cerevisiae S288C. It holds 11 reactions and 11 genes.

- L-aspartate_C4H7NO4 + ATP_C10H16N5O13P3 + transfer RNA → diphosphate_H4O7P2 + L-asparaginyl-tRNA(Asn) + AMP_C10H14N5O7P in the cytosol. Asparaginyl-tRNA synthetase, cytoplasmic (EC 6.1.1.22), encoded by DED81 [YHR019C].
- L-methionyl-tRNA(Met) + 10-formyltetrahydrofolate_C20H23N7O7 → N-formylmethionyl-tRNA(fMet) + tetrahydrofolate_C19H23N7O6 in the mitochondrion. Methionyl-tRNA formyltransferase, mitochondrial (EC 2.1.2.9), encoded by FMT1 [YBL013W].
- L-lysine_C6H14N2O2 + tRNA(Lys) + ATP_C10H16N5O13P3 → diphosphate_H4O7P2 + AMP_C10H14N5O7P + L-lysyl-tRNA(Lys) in the cytosol. Lysyl-tRNA synthetase, cytoplasmic (EC 6.1.1.6), encoded by KRS1 [YDR037W].
- L-glutamate_C5H9NO4 + ATP_C10H16N5O13P3 → diphosphate_H4O7P2 + L-glutamyl-tRNA(Glu) + AMP_C10H14N5O7P in the cytosol. Glutamyl-tRNA synthetase, cytoplasmic (EC 6.1.1.17), encoded by GUS1 [YGL245W].
- L-aspartate_C4H7NO4 + ATP_C10H16N5O13P3 + transfer RNA → L-asparaginyl-tRNA(Asn) + AMP_C10H14N5O7P + diphosphate_H4O7P2 in the mitochondrion. Asparaginyl-tRNA synthetase, mitochondrial (EC 6.1.1.22), encoded by SLM5 [YCR024C].
- L-lysine_C6H14N2O2 + ATP_C10H16N5O13P3 + tRNA(Lys) → AMP_C10H14N5O7P + diphosphate_H4O7P2 + L-lysyl-tRNA(Lys) in the mitochondrion. Lysyl-tRNA synthetase, mitochondrial (EC 6.1.1.6), encoded by MSK1 [YNL073W].
- glutamate_C5H9NO4 + ATP_C10H16N5O13P3 → AMP_C10H14N5O7P + diphosphate_H4O7P2 + L-glutamyl-tRNA(Glu) in the mitochondrion. Glutamyl-tRNA synthetase, mitochondrial (EC 6.1.1.17), encoded by MSE1 [YOL033W].
- tRNA(His) + ATP_C10H16N5O13P3 + L-histidine_C6H9N3O2 → diphosphate_H4O7P2 + L-histidyl-tRNA(His) + AMP_C10H14N5O7P in the cytosol. Histidyl-tRNA synthetase, mitochondrial (EC 6.1.1.21), encoded by HTS1 [YPR033C].
- tRNA(Arg) + ATP_C10H16N5O13P3 + L-arginine_C6H14N4O2 → diphosphate_H4O7P2 + AMP_C10H14N5O7P + L-arginyl-tRNA(Arg) in the cytosol. Arginyl-tRNA synthetase, mitochondrial (EC 6.1.1.19), encoded by MSR1 [YHR091C].
- tRNA(Arg) + ATP_C10H16N5O13P3 + L-arginine_C6H14N4O2 → diphosphate_H4O7P2 + AMP_C10H14N5O7P + L-arginyl-tRNA(Arg) in the cytosol. Arginyl-tRNA synthetase, cytoplasmic (EC 6.1.1.19), encoded by YDR341C.
- L-tryptophan_C11H12N2O2 + ATP_C10H16N5O13P3 + transfer RNA → L-tryptophanyl-tRNA(Trp) + AMP_C10H14N5O7P + diphosphate_H4O7P2 in the mitochondrion. Tryptophanyl-tRNA synthetase, mitochondrial (EC 6.1.1.2), encoded by MSW1 [YDR268W].

Genes: DED81, FMT1, KRS1, GUS1, SLM5, MSK1, MSE1, HTS1, MSR1, YDR341C, MSW1